# Cardiolipin Biosynthesis CL(i-14:0/a-15:0/i-13:0/a-17:0) (SMP0061284, PW062235)

Organism: Homo sapiens
Category: Disease

## Description
Cardiolipin (CL) is an important component of the inner mitochondrial membrane where it constitutes about 20% of the total lipid composition. It is essential for the optimal function of numerous enzymes that are involved in mitochondrial energy metabolism. (Wikipedia) Cardiolipin biosynthesis occurs mainly in the mitochondria, but there also exists an alternative synthesis route for CDP-diacylglycerol that takes place in the endoplasmic reticulum. This second route may supplement this pathway. All membrane-localized enzymes are coloured dark green in the image. First, dihydroxyacetone phosphate (or glycerone phosphate) from glycolysis is used by the cytosolic enzyme glycerol-3-phosphate dehydrogenase [NAD(+)] to synthesize sn-glycerol 3-phosphate. Second, the mitochondrial outer membrane enzyme glycerol-3-phosphate acyltransferase esterifies an acyl-group to the sn-1 position of sn-glycerol 3-phosphate to form 1-acyl-sn-glycerol 3-phosphate (lysophosphatidic acid or LPA). Third, the enzyme 1-acyl-sn-glycerol-3-phosphate acyltransferase converts LPA into phosphatidic acid (PA or 1,2-diacyl-sn-glycerol 3-phosphate) by esterifying an acyl-group to the sn-2 position of the glycerol backbone. PA is then transferred to the inner mitochondrial membrane to continue cardiolipin synthesis. Fourth, magnesium-dependent phosphatidate cytidylyltransferase catalyzes the conversion of PA into CDP-diacylglycerol. Fifth, CDP-diacylglycerol--glycerol-3-phosphate 3-phosphatidyltransferase synthesizes phosphatidylglycerophosphate (PGP). Sixth, phosphatidylglycerophosphatase and protein-tyrosine phosphatase dephosphorylates PGP to form phosphatidylglycerol (PG). Last, cardiolipin synthase catalyzes the synthesis of cardiolipin by transferring a phosphatidyl group from a second CDP-diacylglycerol to PG. It requires a divalent metal cation cofactor. Newly synthesized cardiolipins undergo remodeling, a process carried out by the enzyme tafazzin. A mutated tafazzin gene disrupts this post-synthetic remodeling and causes Barth syndrome (BTHS), an X-linked human disease (PMID: 16973164). BTHS patients seem to lack acyl specificity and consequently, many potential cardiolipin species can exist (PMID: 16226238).

## Reactions
1. NADH + Dihydroxyacetone phosphate + Hydrogen Ion => NAD + Glycerol 3-phosphate; enzyme: Glycerol-3-phosphate dehydrogenase [NAD(+)], cytoplasmic (GPD1)
2. Isotetradecanoyl-CoA + Glycerol 3-phosphate => Coenzyme A + LPA(i-14:0/0:0); enzyme: Glycerol-3-phosphate acyltransferase 1, mitochondrial (GPAM)
3. LPA(i-14:0/0:0) + Anteisopentadecanoyl-CoA => Coenzyme A + PA(i-14:0/a-15:0); enzyme: 1-acyl-sn-glycerol-3-phosphate acyltransferase epsilon (AGPAT5)
4. Cytidine triphosphate + PA(i-14:0/a-15:0) => CDP-DG(i-14:0/a-15:0) + Pyrophosphate; enzyme: Phosphatidate cytidylyltransferase 2 (CDS2); EC 2.7.7.41
5. CDP-DG(i-14:0/a-15:0) + Glycerol 3-phosphate => Cytidine monophosphate + PGP(i-14:0/a-15:0); enzyme: CDP-diacylglycerol--glycerol-3-phosphate 3-phosphatidyltransferase, mitochondrial (PGS1); EC 2.7.8.5
6. Water + PGP(i-14:0/a-15:0) => PG(i-14:0/a-15:0) + Phosphate; enzyme: Phosphatidylglycerophosphatase and protein-tyrosine phosphatase 1 (PTPMT1)
7. CDP-DG(i-13:0/a-17:0) + PG(i-14:0/a-15:0) => Cytidine monophosphate + CL(i-14:0/a-15:0/i-13:0/a-17:0); enzyme: Cardiolipin synthase (CRLS1)

## Linked pathways
Glycolysis via Dihydroxyacetone phosphate

## Proteins
Phosphatidate cytidylyltransferase 2 (CDS2, O95674); Cardiolipin synthase (CRLS1, Q9UJA2); CDP-diacylglycerol--glycerol-3-phosphate 3-phosphatidyltransferase, mitochondrial (PGS1, Q32NB8); Glycerol-3-phosphate acyltransferase 1, mitochondrial (GPAM, Q9HCL2); Glycerol-3-phosphate dehydrogenase [NAD(+)], cytoplasmic (GPD1, P21695); Phosphatidylglycerophosphatase and protein-tyrosine phosphatase 1 (PTPMT1, Q8WUK0); 1-acyl-sn-glycerol-3-phosphate acyltransferase epsilon (AGPAT5, Q9NUQ2)

## Metabolites
Anteisopentadecanoyl-CoA; CDP-DG(i-13:0/a-17:0); CDP-DG(i-14:0/a-15:0); CL(i-14:0/a-15:0/i-13:0/a-17:0); Coenzyme A; Cytidine monophosphate; Cytidine triphosphate; Dihydroxyacetone phosphate; Glycerol 3-phosphate; Hydrogen Ion; Isotetradecanoyl-CoA; LPA(i-14:0/0:0); NAD; NADH; PA(i-14:0/a-15:0); PG(i-14:0/a-15:0); PGP(i-14:0/a-15:0); Phosphate; Pyrophosphate; Water

## References
PMID 16678169, PMID 21173190, PMID 22409430, PMID 18238778, PMID 16460752, PMID 24549054, PMID 7772607, PMID 14702039, PMID 17974005